Ubiquinone Biosynthesis in Saccharomyces cerevisiae S288C
Subsystem of cerevisiaeMod1a (notblank/Sacaromises-B-and-C), a genome-scale metabolic model of Saccharomyces cerevisiae S288C. It holds 5 reactions.
The model file names no subsystems; reactions are grouped by the subsystem or pathway that their identifiers have in BiGG, VMH, KEGG or MetaCyc, so a group may be only a fragment of its pathway.

reaction | equation | compartment | EC | gene rule | PMID
34HPLFM: 3  4 hydroxyphenyl  lactate formation | 3-(4-Hydroxyphenyl)pyruvate + H+ + Nicotinamide adenine dinucleotide - reduced -> 3 4 Hydroxyphenyl lactate + Nicotinamide adenine dinucleotide | mitochondria | 1.1.1.222, 1.1.1.237 | - | -
T4HCINNMFM: 4 hydroxycinnamate formation | 3 4 Hydroxyphenyl lactate -> Trans 4 Hydroxycinnamate + H2O | mitochondria | 4.2.1.- | - | -
COUCOAFm: P coumaroyl CoA formation | Trans 4 Hydroxycinnamate + ATP + Coenzyme A -> AMP + P coumaroyl CoA + Diphosphate | mitochondria | 6.2.1.12 | - | -
4HBZCOAFm: 4 hydroxybenzoyl CoA formation | Coenzyme A + P coumaroyl CoA + H2O + Nicotinamide adenine dinucleotide -> 4 hydroxybenoyl CoA + Acetyl-CoA + H+ + Nicotinamide adenine dinucleotide - reduced | mitochondria | - | - | -
4HBZFm: 4 hydroxybenzoate formation | 4 hydroxybenoyl CoA + H2O -> 4-Hydroxybenzoate + Coenzyme A + H+ | mitochondria | 3.1.2.23 | - | -